Cardiolipin Biosynthesis CL(22:5(4Z,7Z,10Z,13Z,16Z)/18:1(9Z)/20:2(11Z,14Z)/16:1(9Z)) (SMP0321992)

Organism: Mus musculus
Category: Metabolite Pathway / Metabolic

Summary:
Cardiolipin (CL) is an important component of the inner mitochondrial membrane where it constitutes about 20% of the total lipid composition. It is essential for the optimal function of numerous enzymes that are involved in mitochondrial energy metabolism (Wikipedia). Cardiolipin biosynthesis occurs mainly in the mitochondria, but there also exists an alternative synthesis route for CDP-diacylglycerol that takes place in the endoplasmic reticulum. This second route may supplement this pathway. All membrane-localized enzymes are coloured dark green in the image. First, dihydroxyacetone phosphate (or glycerone phosphate) from glycolysis is used by the cytosolic enzyme glycerol-3-phosphate dehydrogenase [NAD(+)] to synthesize sn-glycerol 3-phosphate. Second, the mitochondrial outer membrane enzyme glycerol-3-phosphate acyltransferase esterifies an acyl-group to the sn-1 position of sn-glycerol 3-phosphate to form 1-acyl-sn-glycerol 3-phosphate (lysophosphatidic acid or LPA). Third, the enzyme 1-acyl-sn-glycerol-3-phosphate acyltransferase converts LPA into phosphatidic acid (PA or 1,2-diacyl-sn-glycerol 3-phosphate) by esterifying an acyl-group to the sn-2 position of the glycerol backbone. PA is then transferred to the inner mitochondrial membrane to continue cardiolipin synthesis. Fourth, magnesium-dependent phosphatidate cytidylyltransferase catalyzes the conversion of PA into CDP-diacylglycerol. Fifth, CDP-diacylglycerol--glycerol-3-phosphate 3-phosphatidyltransferase synthesizes phosphatidylglycerophosphate (PGP). Sixth, phosphatidylglycerophosphatase and protein-tyrosine phosphatase dephosphorylates PGP to form phosphatidylglycerol (PG). Last, cardiolipin synthase catalyzes the synthesis of cardiolipin by transferring a phosphatidyl group from a second CDP-diacylglycerol to PG. It requires a divalent metal cation cofactor.

Reactions among these elements:
1. Dihydroxyacetone phosphate + NADH => Glycerol 3-phosphate + NAD; enzyme: Glycerol-3-phosphate dehydrogenase [NAD(+)], cytoplasmic (Gpd1)
2. Osbondoyl-CoA + Glycerol 3-phosphate => Coenzyme A + LysoPA(22:5(4Z,7Z,10Z,13Z,16Z)/0:0); enzyme: Glycerol-3-phosphate acyltransferase (Gpam)
3. LysoPA(22:5(4Z,7Z,10Z,13Z,16Z)/0:0) + Oleoyl-CoA => PA(22:5(4Z,7Z,10Z,13Z,16Z)/18:1(9Z)) + Coenzyme A; enzyme: 1-Acyl-sn-glycerol-3-phosphate acyltransferase epsilon (Agpat5)
4. Cytidine triphosphate + PA(22:5(4Z,7Z,10Z,13Z,16Z)/18:1(9Z)) => Pyrophosphate + CDP-DG(22:5(4Z,7Z,10Z,13Z,16Z)/18:1(9Z)); enzyme: Phosphatidate cytidylyltransferase 2 (Cds2)
5. CDP-DG(22:5(4Z,7Z,10Z,13Z,16Z)/18:1(9Z)) + Glycerol 3-phosphate => PGP(22:5(4Z,7Z,10Z,13Z,16Z)/18:1(9Z)) + Cytidine monophosphate; enzyme: CDP-diacylglycerol--glycerol-3-phosphate 3-phosphatidyltransferase, mitochondrial (Pgs1)

Proteins:
Glycerol-3-phosphate dehydrogenase [NAD(+)], cytoplasmic (Gpd1, P13707); Glycerol-3-phosphate dehydrogenase [NAD(+)], cytoplasmic (Gpd1, Q5DTS5); 1-Acyl-sn-glycerol-3-phosphate acyltransferase epsilon (Agpat5, Q9D1E8); 1-acyl-sn-glycerol-3-phosphate acyltransferase epsilon (Agpat5, Q8CGN6); Phosphatidate cytidylyltransferase 2 (Cds2, Q99L43); Phosphatidate cytidylyltransferase 2 (Cds2, Q6NSU1); CDP-diacylglycerol--glycerol-3-phosphate 3-phosphatidyltransferase, mitochondrial (Pgs1, Q8BHF7); CDP-diacylglycerol--glycerol-3-phosphate 3-phosphatidyltransferase, mitochondrial (Pgs1, Q8R4R7); Phosphatidylglycerophosphatase and protein-tyrosine phosphatase 1 (Ptpmt1, Q66GT5); Phosphatidylglycerophosphatase and protein-tyrosine phosphatase 1 (Ptpmt1, Q9D622); Glycerol-3-phosphate acyltransferase; Cardiolipin synthase

Genes in the diagram:
Gpam, Crls1

Metabolites:
CDP-DG(22:5(4Z,7Z,10Z,13Z,16Z)/18:1(9Z)); Coenzyme A; Cytidine monophosphate; Cytidine triphosphate; Dihydroxyacetone phosphate; Glycerol 3-phosphate; Hydrogen Ion; LysoPA(22:5(4Z,7Z,10Z,13Z,16Z)/0:0); NAD; NADH; Oleoyl-CoA; Osbondoyl-CoA; PA(22:5(4Z,7Z,10Z,13Z,16Z)/18:1(9Z)); PG(16:0/16:0); PGP(22:5(4Z,7Z,10Z,13Z,16Z)/18:1(9Z)); Phosphate; Pyrophosphate; Water

References:
PMID 3027100, PMID 3755721, PMID 3015943, PMID 1721057, PMID 16682971, PMID 16141072